Pathway: Ether lipid metabolism - Alteromonas sp. OM2203
KEGG pathway altz00565
Organism: Alteromonas sp. OM2203 (Prokaryotes > Bacteria > other Gammaproteobacteria > Alteromonas)
Projected from a reference pathway through KEGG orthologs, so not all of it need apply to this organism.
Only part of this genome's gene assignments is listed here.
Class: Metabolism > Lipid metabolism

Reactions:
* O-1-Alk-1-enyl-2-acyl-sn-glycero-3-phosphoethanolamine => 2-Acyl-1-(1-alkenyl)-sn-glycero-3-phosphate. O-1-Alk-1-enyl-2-acyl-sn-glycero-3-phosphoethanolamine + H2O <=> 2-Acyl-1-(1-alkenyl)-sn-glycero-3-phosphate + Ethanolamine (R07385, EC 3.1.4.4). Catalysed by phospholipase D1/2: ACM0P2_16100.
